Cardiolipin Biosynthesis CL(20:3(11Z,14Z,17Z)/22:5(4Z,7Z,10Z,13Z,16Z)/22:5(4Z,7Z,10Z,13Z,16Z)/14:0) (SMP0340290)

Organism: Mus musculus
Category: Metabolite Pathway / Metabolic

Description:
Cardiolipin (CL) is an important component of the inner mitochondrial membrane where it constitutes about 20% of the total lipid composition. It is essential for the optimal function of numerous enzymes that are involved in mitochondrial energy metabolism (Wikipedia). Cardiolipin biosynthesis occurs mainly in the mitochondria, but there also exists an alternative synthesis route for CDP-diacylglycerol that takes place in the endoplasmic reticulum. This second route may supplement this pathway. All membrane-localized enzymes are coloured dark green in the image. First, dihydroxyacetone phosphate (or glycerone phosphate) from glycolysis is used by the cytosolic enzyme glycerol-3-phosphate dehydrogenase [NAD(+)] to synthesize sn-glycerol 3-phosphate. Second, the mitochondrial outer membrane enzyme glycerol-3-phosphate acyltransferase esterifies an acyl-group to the sn-1 position of sn-glycerol 3-phosphate to form 1-acyl-sn-glycerol 3-phosphate (lysophosphatidic acid or LPA). Third, the enzyme 1-acyl-sn-glycerol-3-phosphate acyltransferase converts LPA into phosphatidic acid (PA or 1,2-diacyl-sn-glycerol 3-phosphate) by esterifying an acyl-group to the sn-2 position of the glycerol backbone. PA is then transferred to the inner mitochondrial membrane to continue cardiolipin synthesis. Fourth, magnesium-dependent phosphatidate cytidylyltransferase catalyzes the conversion of PA into CDP-diacylglycerol. Fifth, CDP-diacylglycerol--glycerol-3-phosphate 3-phosphatidyltransferase synthesizes phosphatidylglycerophosphate (PGP). Sixth, phosphatidylglycerophosphatase and protein-tyrosine phosphatase dephosphorylates PGP to form phosphatidylglycerol (PG). Last, cardiolipin synthase catalyzes the synthesis of cardiolipin by transferring a phosphatidyl group from a second CDP-diacylglycerol to PG. It requires a divalent metal cation cofactor.

References:
PMID 3027100, PMID 3755721, PMID 3015943, PMID 1721057, PMID 16682971, PMID 16141072